One subsystem of Lactobacillus reuteri strain 111v (Tjmoutinho/Lactobacillus), a genome-scale metabolic model of Limosilactobacillus reuteri: 7 reactions and 4 genes.
The model file names no subsystems; reactions are grouped by the subsystem or pathway that their identifiers have in BiGG, VMH, KEGG or MetaCyc, so a group may be only a fragment of its pathway.

1. N6-Acetyl-LL-2,6-diaminoheptanedioate amidohydrolase, EC 3.5.1.47
   H2O + N-acetyl-LL-2,6-diaminopimelate ⇌ Acetate + LL-2,6-Diaminopimelate  (cytosol)
   Genes: 1598_._329_._peg_._649

2. LL-2,6-Diaminoheptanedioate 2-epimerase, EC 5.1.1.7
   LL-2,6-Diaminopimelate ⇌ meso-2,6-Diaminopimelate  (cytosol)
   Genes: 1598_._329_._peg_._645

3. meso-2,6-diaminoheptanedioate carboxy-lyase (L-lysine-forming), EC 4.1.1.20
   H+ + meso-2,6-Diaminopimelate ⇌ CO2 + L-Lysine  (cytosol)
   Genes: 1598_._329_._peg_._647

4. UDP-N-acetylmuramoyl-L-alanyl-D-glutamate:(L)-meso-2,6-diaminoheptanedioate gamma-ligase (ADP-forming), EC 6.3.2.13
   ATP + meso-2,6-Diaminopimelate + UDP-N-acetylmuramoyl-L-alanyl-D-glutamate → ADP + Phosphate + H+ + UDP-N-acetylmuramoyl-L-alanyl-D-gamma-glutamyl-meso-2-6-diaminopimelate  (cytosol)

5. UDP-N-acetylmuramoyl-L-alanyl-D-glutamyl-meso-2,6-diaminoheptanedioate:D-alanyl-D-alanine ligase(ADP-forming), EC 6.3.2.10, 6.3.2.15
   ATP + Ala-Ala + UDP-N-acetylmuramoyl-L-alanyl-D-gamma-glutamyl-meso-2-6-diaminopimelate → ADP + Phosphate + H+ + UDP-N-acetylmuramoyl-L-alanyl-D-glutamyl-6-carboxy-L-lysyl-D-alanyl- D-alanine  (cytosol)

6. rxn03012, EC 3.5.99.-
   L-2-Amino-6-oxopimelate → H2O + H+ + tetrahydrodipicolinate  (cytosol)

7. Acetyl-CoA:L-2,3,4,5-tetrahydrodipicolinate N2-acetyltransferase, EC 2.3.1.89
   H2O + Acetyl-CoA + tetrahydrodipicolinate ⇌ CoA + L-2-Acetamido-6-oxopimelate  (cytosol)
   Genes: 1598_._329_._peg_._648

Subsystem: Lysine biosynthesis